Purine and Pyrimidine Biosynthesis in Bacillus subtilis subsp. subtilis str. 168
Subsystem of mxh2_transposed_filled_constrained (YahyaFarooqi/AntiGEM), a genome-scale metabolic model of Bacillus subtilis subsp. subtilis str. 168. It holds 16 reactions and 15 genes.
The model file names no subsystems; reactions are grouped by the subsystem or pathway that their identifiers have in BiGG, VMH, KEGG or MetaCyc, so a group may be only a fragment of its pathway.

1. Dihydroorotase, EC 3.5.2.3
   (S)-Dihydroorotate + H2O => N-Carbamoyl-L-aspartate + H+  (cytosol)
   Genes: pyrC

2. Dihydoorotic acid dehydrogenase  irreversible, EC 1.3.99.11
   (S)-Dihydroorotate + O2 => Hydrogen peroxide + Orotate  (cytosol)
   Genes: pyrK and pyrD

3. Orotate phosphoribosyltransferase, EC 2.4.2.10
   Orotate + 5-Phospho-alpha-D-ribose 1-diphosphate => Orotidine 5'-phosphate + Diphosphate  (cytosol)
   Genes: pyrE

4. Orotidine-5'-phosphate decarboxylase, EC 4.1.1.23
   H+ + Orotidine 5'-phosphate => CO2 + UMP  (cytosol)
   Genes: pyrF

5. IMP cyclohydrolase, EC 2.1.2.3, 3.5.4.10
   H2O + IMP <=> 5-Formamido-1-(5-phospho-D-ribosyl)imidazole-4-carboxamide  (cytosol)
   Genes: purH

6. IMP dehydrogenase, EC 1.1.1.205
   H2O + IMP + Nicotinamide adenine dinucleotide <=> H+ + Nicotinamide adenine dinucleotide - reduced + Xanthosine 5'-phosphate  (cytosol)
   Genes: guaB

7. GMP synthase, EC 6.3.5.2
   ATP + L-Glutamine + H2O + Xanthosine 5'-phosphate => AMP + L-Glutamate + GMP + 2 H+ + Diphosphate  (cytosol)
   Genes: guaA

8. Glutamine phosphoribosyldiphosphate amidotransferase, EC 2.4.2.14
   L-Glutamate + Diphosphate + 5-Phospho-beta-D-ribosylamine => L-Glutamine + H2O + 5-Phospho-alpha-D-ribose 1-diphosphate  (cytosol)
   Genes: purF

9. Adenylosuccinate lyase, EC 4.3.2.2
   5-Amino-1-(5-Phospho-D-ribosyl)imidazole-4-carboxamide + Fumarate => (S)-2-[5-Amino-1-(5-phospho-D-ribosyl)imidazole-4-carboxamido]succinate  (cytosol)
   Genes: purB

10. Phosphoribosylaminoimidazolesuccinocarboxamide synthase, EC 6.3.2.6
   (S)-2-[5-Amino-1-(5-phospho-D-ribosyl)imidazole-4-carboxamido]succinate + ADP + H+ + Phosphate => 5-amino-1-(5-phospho-D-ribosyl)imidazole-4-carboxylate + L-Aspartate + ATP  (cytosol)
   Genes: purC

11. Adenylosuccinate synthase, EC 6.3.4.4
   L-Aspartate + GTP + IMP => N6-(1,2-Dicarboxyethyl)-AMP + GDP + 2 H+ + Phosphate  (cytosol)
   Genes: purA

12. Adenylsuccinate lyase, EC 4.3.2.2
   N6-(1,2-Dicarboxyethyl)-AMP => AMP + Fumarate  (cytosol)
   Genes: purB

13. Aspartate carbamoyltransferase, EC 2.1.3.2
   L-Aspartate + Carbamoyl phosphate => N-Carbamoyl-L-aspartate + H+ + Phosphate  (cytosol)
   Genes: pyrB

14. Phosphoribosylaminoimidazolecarboxamide formyltransferase, EC 2.1.2.3
   10-Formyltetrahydrofolate + 5-Amino-1-(5-Phospho-D-ribosyl)imidazole-4-carboxamide => 5-Formamido-1-(5-phospho-D-ribosyl)imidazole-4-carboxamide + 5,6,7,8-Tetrahydrofolate  (cytosol)
   Genes: purH

15. Phosphoribosylglycinamide formyltransferase, EC 2.1.2.2
   N2-Formyl-N1-(5-phospho-D-ribosyl)glycinamide + H+ + 5,6,7,8-Tetrahydrofolate => 10-Formyltetrahydrofolate + N1-(5-Phospho-D-ribosyl)glycinamide  (cytosol)
   Genes: purN

16. Phosphoribosylglycinamide synthase, EC 6.3.4.13
   ADP + N1-(5-Phospho-D-ribosyl)glycinamide + H+ + Phosphate => ATP + Glycine + 5-Phospho-beta-D-ribosylamine  (cytosol)
   Genes: purD